Pyruvate metabolism in an organism or community that the file does not name
Subsystem of SRR9275369.asm1 (Gibbons-Lab/2021_microbiome_course_data), a genome-scale metabolic model of an organism or community that the file does not name. It holds 10 reactions and 13 genes.
The model file names no subsystems; reactions are grouped by the subsystem or pathway that their identifiers have in BiGG, VMH, KEGG or MetaCyc, so a group may be only a fragment of its pathway.

- Acetate + ATP ⇌ Acetyl phosphate + ADP in the cytosol. Acetate kinase (EC 2.7.2.1, 2.7.2.15), encoded by k141_51_269 or k141_53_36. Rhea 11352, 11353; KEGG R00315; MetaNetX MNXR95269.
- Acetyl-CoA + Phosphate ⇌ Acetyl phosphate + CoA in the cytosol. Phosphotransacetylase (EC 2.3.1.8), encoded by k141_53_35. Rhea 19521, 19522; KEGG R00230; MetaNetX MNXR103319.
- Acetol cytosol + H+ + NADPH → (S)-Propane-1,2-diol + NADP+ in the cytosol. Aldose reductase (acetol), encoded by k141_39_52 or k141_51_63 or k141_54_97. MetaNetX MNXR95789.
- L-Lactate ⇌ D-Lactate in the cytosol. Lactate racemase (EC 5.1.2.1), encoded by k141_39_5. Rhea 10960, 10961; KEGG R01450; MetaNetX MNXR101281.
- D-Lactate + NAD+ ⇌ H+ + NADH + Pyruvate in the cytosol. D-lactate dehydrogenase (EC 1.1.1.28), encoded by k141_51_52. Rhea 16369, 16370; KEGG R00704; MetaNetX MNXR101037.
- CoA + Pyruvate → Acetyl-CoA + Formate in the cytosol. Pyruvate formate lyase (EC 2.3.1.54), encoded by k141_24_125 or k141_24_126 or k141_44_23 or (k141_24_125 and k141_24_126). Rhea 11844, 11845; KEGG R00212; MetaNetX MNXR102514.
- Acetaldehyde + CoA + NAD+ ⇌ Acetyl-CoA + H+ + NADH in the cytosol. Acetaldehyde dehydrogenase (acetylating) (EC 1.2.1.10), encoded by k141_51_63. Rhea 23288, 23289; KEGG R00228; MetaNetX MNXR95210.
- ATP [cytosol] + H2O [cytosol] + Sodium [cytosol] → ADP [cytosol] + H+ [cytosol] + Sodium [extracellular space] + Phosphate [cytosol]. Sodium transport out via ABC system (EC 3.6.3.15, 3.6.3.7), encoded by k141_24_72. Rhea 14633, 14634; MetaNetX MNXR101802.
- Acetaldehyde + H+ + NADH ⇌ Ethanol + NAD+ in the cytosol. Alcohol dehydrogenase  reverse rxn  acetaldehyde   ethanol (EC 1.1.1.1, 1.1.1.71), encoded by k141_51_137. Rhea 25290, 25291; KEGG R00754; MetaNetX MNXR95725.
- Ethanol + NAD+ ⇌ Acetaldehyde + H+ + NADH in the cytosol. Alcohol dehydrogenase (ethanol) (EC 1.1.1.1, 1.1.1.71), encoded by k141_51_137 or k141_51_63. Rhea 25290, 25291; KEGG R00754; MetaNetX MNXR95725.

Genes: k141_51_63, k141_51_269, k141_53_36, k141_51_137, k141_39_52, k141_54_97, k141_51_52, k141_39_5, k141_24_72, k141_24_125, k141_24_126, k141_44_23, k141_53_35